salidroside biosynthesis in Diaphorobacter nitroreducens
Subsystem of Diaphorobacter-nitroreducens (paromita98/RECONSTRUCTION-OF-GENOME-SCALE-METABOLIC-MODEL), a genome-scale metabolic model of Diaphorobacter nitroreducens. It holds 20 reactions.

1. L-tyrosine carboxy-lyase (tyramine-forming) (rxn00529_c0), EC 4.1.1.28, 4.1.1.25
   H+ + L-Tyrosine → CO2 + Tyramine  (cytosol)
   KEGG R00736; MetaNetX MNXR104990

2. Ethanol:NAD+ oxidoreductase (rxn00543_c0), EC 1.1.1.1
   NAD + Ethanol ⇌ H+ + NADH + Acetaldehyde  (cytosol)
   KEGG R00754; MetaNetX MNXR95725

3. Glycerol:NAD+ oxidoreductase (rxn00763_c0), EC 1.1.1.1
   NAD + Glycerol ⇌ H+ + NADH + D-Glyceraldehyde  (cytosol)
   KEGG R01036; MetaNetX MNXR95709

4. 3,4-Dihydroxy-L-phenylalanine carboxy-lyase (rxn01499_c0), EC 4.1.1.28, 4.1.1.25
   H+ + L-Dopa → CO2 + Dopamine  (cytosol)
   KEGG R02080; MetaNetX MNXR107302

5. Retinol:NAD+ oxidoreductase (rxn01530_c0), EC 1.1.1.1
   NAD + Retinol ⇌ H+ + NADH + Retinal  (cytosol)
   KEGG R02124; MetaNetX MNXR103439

6. Tryptamine:oxygen oxidoreductase(deaminating)(flavin-containing) (rxn01564_c0), EC 1.4.3.22
   H2O + O2 + Tryptamine → H2O2 + NH3 + Indoleacetaldehyde  (cytosol)
   KEGG R02173; MetaNetX MNXR104952

7. Propane-1,3-diol:NAD+ 1-oxidoreductase (rxn01710_c0), EC 1.1.1.1
   H+ + NADH + Propanal ⇌ NAD + Optal  (cytosol)
   KEGG R02377; MetaNetX MNXR95727

8. Phenylethylalcohol:NAD+ oxidoreductase (rxn01902_c0), EC 1.1.1.1
   NAD + 2-phenylethanol ⇌ H+ + NADH + alpha-Tolualdehyde  (cytosol)
   KEGG R02611; MetaNetX MNXR95722

9. 4-Hydroxyphenylethanol:NAD+ oxidoreductase (rxn02996_c0), EC 1.1.1.1
   NAD + Tyrosol ⇌ H+ + NADH + 4-Hydroxyphenylacetaldehyde  (cytosol)
   KEGG R04304; MetaNetX MNXR108795

10. rxn03282 (rxn03282_c0), EC 1.1.1.1
   NAD + 5beta-Cholestane-3alpha,7alpha,26-triol ⇌ H+ + NADH + 3alpha,7alpha-Dihydroxy-5beta-cholestan-26-al  (cytosol)
   KEGG R04805; MetaNetX MNXR109129

11. 3,4-Dihydroxyphenylethyleneglycol:NAD+ oxidoreductase (rxn03333_c0), EC 1.1.1.1
   NAD + 3,4-Dihydroxyphenylethyleneglycol ⇌ H+ + NADH + 3,4-Dihydroxymandelaldehyde  (cytosol)
   KEGG R04880; MetaNetX MNXR94833

12. 3-Methylbutanol:NAD(P) oxidoreductase (rxn03955_c0), EC 1.1.1.1
   NAD + Isoamyl alcohol ⇌ H+ + NADH + 3-Methylbutanal  (cytosol)
   MetaNetX MNXR95720

13. 1-hydroxymethylnaphthalene:NAD+ oxidoreductase (rxn04726_c0), EC 1.1.1.1
   NAD + 1-Naphthalenemethanol ⇌ H+ + NADH + 1-Naphthaldehyde  (cytosol)
   KEGG R06917; MetaNetX MNXR110642

14. (2-naphthyl)methanol:NAD+ oxidoreductase (rxn04736_c0), EC 1.1.1.1
   NAD + (2-Naphthyl)methanol ⇌ H+ + NADH + 2-Naphthaldehyde  (cytosol)
   KEGG R06927; MetaNetX MNXR110652

15. Trichloroethanol:NAD+ oxidoreductase (rxn04908_c0), EC 1.1.1.1
   H+ + NADH + Chloral hydrate → H2O + NAD + Trichloroethanol  (cytosol)
   KEGG R07105; MetaNetX MNXR110813

16. alcophosphamide:NAD+ oxidoreductase (rxn11809_c0), EC 1.1.1.1
   H+ + NADH + Aldophosphamide ⇌ NAD + Alcophosphamide  (cytosol)
   KEGG R08281; MetaNetX MNXR111836

17. 2-phenyl-1,3-propanediol monocarbamate:NAD+ oxidoreductase (rxn11834_c0), EC 1.1.1.1
   NAD + 2-Phenyl-1,3-propanediol monocarbamate ⇌ H+ + NADH + 3-Carbamoyl-2-phenylpropionaldehyde  (cytosol)
   KEGG R08306; MetaNetX MNXR111858

18. 4-hydroxy-5-phenyltetrahydro-1,3-oxazin-2-one:NAD+ oxidoreductase (rxn11838_c0), EC 1.1.1.1
   NAD + 4-Hydroxy-5-phenyltetrahydro-1,3-oxazin-2-one ⇌ H+ + NADH + 5-Phenyl-1,3-oxazinane-2,4-dione  (cytosol)
   KEGG R08310; MetaNetX MNXR111862

19. trans-3-Chloro-2-propene-1-ol:NAD+ oxidoreductase (rxn14054_c0), EC 1.1.1.1
   NAD + trans-3-Chloro-2-propene-1-ol ⇌ H+ + NADH + 3-Chloroallyl aldehyde  (cytosol)
   KEGG R05233; MetaNetX MNXR109409

20. cis-3-Chloro-2-propene-1-ol:NAD+ oxidoreductase (rxn14089_c0), EC 1.1.1.1
   NAD + cis-3-Chloro-2-propene-1-ol ⇌ H+ + NADH + cis-3-Chloroallyl aldehyde  (cytosol)
   KEGG R05234; MetaNetX MNXR109410